modelPP_HSA (edkerk/pcSecYeastSpecies): Reactions with no subsystem (part 33 of 129)
Organism: Komagataella phaffii GS115
18092 reactions and 849 genes.

reaction | equation | compartment | EC | gene rule | PMID
PAS_chr2-1_0778_GLNG_Golgi_N_linked_glycosylation_II_sec_Mnn2pA_complex: PAS chr2-1 0778 M8 GLNG Golgi N linked glycosylation II sec Mnn2pA complex | 0.2 GDP-D-mannose + PAS_chr2-1_0778_M8_GNG_G3 => 0.2 GDP + PAS_chr2-1_0778_M8_GNG_G4 | Golgi | - | - | -
PAS_chr2-1_0778_Mature: PAS_chr2-1_0778_M8_GNG_G4 Mature | PAS_chr2-1_0778_M8_GNG_G4 => PAS_chr2-1_0778_M8_GNG_G4_mature | Golgi | - | - | -
PAS_chr2-1_0778_GLNG_Golgi_N_linked_glycosylation_II_sec_Mnn2pB_complex: PAS chr2-1 0778 M8 GLNG Golgi N linked glycosylation II sec Mnn2pB complex | 0.2 GDP-D-mannose + PAS_chr2-1_0778_M8_GNG_G3 => 0.2 GDP + PAS_chr2-1_0778_M8_GNG_G4 | Golgi | - | - | -
PAS_chr2-1_0778_GLNG_Golgi_N_linked_glycosylation_II_sec_Mnn2pC_complex: PAS chr2-1 0778 M8 GLNG Golgi N linked glycosylation II sec Mnn2pC complex | 0.2 GDP-D-mannose + PAS_chr2-1_0778_M8_GNG_G3 => 0.2 GDP + PAS_chr2-1_0778_M8_GNG_G4 | Golgi | - | - | -
PAS_chr2-1_0786_folding_m: PAS_chr2-1_0786 folding into m | PAS_chr2-1_0786_peptide => PAS_chr2-1_0786_folding | mitochondrion | - | - | -
PAS_chr2-1_0786_misfold_m: PAS_chr2-1_0786 Misfolding | PAS_chr2-1_0786_folding => PAS_chr2-1_0786_misfolding | mitochondrion | - | - | -
PAS_chr2-1_0786_degradation_misfolding_m: PAS_chr2-1_0786 Misfolding | PAS_chr2-1_0786_misfolding => PAS_chr2-1_0786_subunit | mitochondrion | - | - | -
PAS_chr2-1_0787_degradation_misfolding_c | PAS_chr2-1_0787_misfolding => PAS_chr2-1_0787_subunit | cytoplasm | - | - | -
r_PAS_chr2-1_0787_subunit_degradation | 791 H2O + 791 ATP + PAS_chr2-1_0787_subunit => 791 H+ + 791 Phosphate + 23 L-Glutamine + 42 L-Glutamate + 791 ADP + 13 L-Methionine + 27 L-Serine + 32 L-Alanine + 54 L-Aspartate + 40 Glycine + 47 L-Asparagine + 14 L-Arginine + 10 L-Tryptophan + 33 L-Phenylalanine + 17 L-Lysine + 30 L-Tyrosine + 42 L-Threonine + 5 L-Cysteine + 49 L-Leucine + 17 L-Histidine + 51 L-Valine + 34 L-Proline + 30 L-Isoleucine | cytoplasm | - | - | -
PAS_chr2-1_0787_GLNG_Golgi_N_linked_glycosylation_I_sec_Och1p_complex: PAS chr2-1 0787 OG M1 M8 GLNG Golgi N linked glycosylation I sec Och1p complex | 8 GDP-D-mannose + PAS_chr2-1_0787_OG_M1_M8 => 8 GDP + PAS_chr2-1_0787_OG_M1_M8_GNG_G1 | Golgi | - | - | -
PAS_chr2-1_0787_GLNG_Golgi_N_linked_glycosylation_II_sec_MPOLI_complex: PAS chr2-1 0787 OG M1 M8 GLNG Golgi N linked glycosylation II sec MPOLI complex | 14.4 GDP-D-mannose + PAS_chr2-1_0787_OG_M1_M8_GNG_G1 => 14.4 GDP + PAS_chr2-1_0787_OG_M1_M8_GNG_G2 | Golgi | - | - | -
PAS_chr2-1_0787_GLNG_Golgi_N_linked_glycosylation_III_sec_MPoLII_complex: PAS chr2-1 0787 OG M1 M8 GLNG Golgi N linked glycosylation III sec MPoLII complex | 48 GDP-D-mannose + PAS_chr2-1_0787_OG_M1_M8_GNG_G2 => 48 GDP + PAS_chr2-1_0787_OG_M1_M8_GNG_G3 | Golgi | - | - | -
PAS_chr2-1_0787_GLNG_Golgi_N_linked_glycosylation_II_sec_Mnn2pA_complex: PAS chr2-1 0787 OG M1 M8 GLNG Golgi N linked glycosylation II sec Mnn2pA complex | 1.6 GDP-D-mannose + PAS_chr2-1_0787_OG_M1_M8_GNG_G3 => 1.6 GDP + PAS_chr2-1_0787_OG_M1_M8_GNG_G4 | Golgi | - | - | -
PAS_chr2-1_0787_GLOG_Golgi_O_linked_manosylation_I_sec_KTR_complex: PAS chr2-1 0787 OG M1 M8 GNG G4 GLOG Golgi O linked manosylation I sec KTR complex | 2 GDP-D-mannose + PAS_chr2-1_0787_OG_M1_M8_GNG_G4 => 2 GDP + PAS_chr2-1_0787_OG_M1_M8_GNG_G4_GOG_G1 | Golgi | - | - | -
PAS_chr2-1_0787_Mature: PAS_chr2-1_0787_OG_M1_M8_GNG_G4_GOG_G1 Mature | PAS_chr2-1_0787_OG_M1_M8_GNG_G4_GOG_G1 => PAS_chr2-1_0787_OG_M1_M8_GNG_G4_GOG_G1_mature | Golgi | - | - | -
PAS_chr2-1_0787_GLNG_Golgi_N_linked_glycosylation_II_sec_Mnn2pB_complex: PAS chr2-1 0787 OG M1 M8 GLNG Golgi N linked glycosylation II sec Mnn2pB complex | 1.6 GDP-D-mannose + PAS_chr2-1_0787_OG_M1_M8_GNG_G3 => 1.6 GDP + PAS_chr2-1_0787_OG_M1_M8_GNG_G4 | Golgi | - | - | -
PAS_chr2-1_0787_GLNG_Golgi_N_linked_glycosylation_II_sec_Mnn2pC_complex: PAS chr2-1 0787 OG M1 M8 GLNG Golgi N linked glycosylation II sec Mnn2pC complex | 1.6 GDP-D-mannose + PAS_chr2-1_0787_OG_M1_M8_GNG_G3 => 1.6 GDP + PAS_chr2-1_0787_OG_M1_M8_GNG_G4 | Golgi | - | - | -
PAS_chr2-1_0794_DSB_sec_BIP_NEFS_complex: PAS_chr2-1_0794_DSB_PDI_BIP_NEFS_complex Formation of folding complex with Kar2ATP and disulfide bond formation | 8.45 ATP + 8.45 H2O + PAS_chr2-1_0794 => 8.45 ADP + 8.45 Phosphate + 8.45 H+ + PAS_chr2-1_0794_Kar2ATPcplx | endoplasmic reticulum | - | - | -
PAS_chr2-1_0794_ERAD7C_sec_Dsk2p_Rad23p_Uba1p_complex: PAS chr2-1 0794 DSB ERAD sec Dsk2p Rad23p Uba1p complex | PAS_chr2-1_0794_DSB_misf_G6 => PAS_chr2-1_0794_misfolding | cytoplasm | - | - | -
PAS_chr2-1_0794_degradation_misfolding_c | PAS_chr2-1_0794_misfolding => PAS_chr2-1_0794_subunit | cytoplasm | - | - | -
r_PAS_chr2-1_0794_subunit_degradation | 439 H2O + 439 ATP + PAS_chr2-1_0794_subunit => 439 H+ + 439 Phosphate + 5 L-Glutamine + 17 L-Glutamate + 439 ADP + 8 L-Methionine + 32 L-Serine + 23 L-Alanine + 22 L-Aspartate + 21 Glycine + 16 L-Asparagine + 15 L-Arginine + 5 L-Tryptophan + 17 L-Phenylalanine + 24 L-Lysine + 13 L-Tyrosine + 15 L-Threonine + 5 L-Cysteine + 42 L-Leucine + 5 L-Histidine + 17 L-Valine + 16 L-Proline + 21 L-Isoleucine | cytoplasm | - | - | -
PAS_chr2-1_0794_Mature: PAS_chr2-1_0794_DSB Mature | PAS_chr2-1_0794_DSB => PAS_chr2-1_0794_DSB_mature | Golgi | - | - | -
PAS_chr2-1_0807_degradation_misfolding_c | PAS_chr2-1_0807_misfolding => PAS_chr2-1_0807_subunit | cytoplasm | - | - | -
r_PAS_chr2-1_0807_subunit_degradation | 2085 H2O + 2085 ATP + PAS_chr2-1_0807_subunit => 2085 H+ + 2085 Phosphate + 55 L-Glutamine + 108 L-Glutamate + 2085 ADP + 38 L-Methionine + 148 L-Serine + 80 L-Alanine + 90 L-Aspartate + 86 Glycine + 76 L-Asparagine + 74 L-Arginine + 18 L-Tryptophan + 64 L-Phenylalanine + 117 L-Lysine + 62 L-Tyrosine + 113 L-Threonine + 19 L-Cysteine + 163 L-Leucine + 22 L-Histidine + 101 L-Valine + 60 L-Proline + 111 L-Isoleucine | cytoplasm | - | - | -
PAS_chr2-1_0807_GLNG_Golgi_N_linked_glycosylation_I_sec_Och1p_complex: PAS chr2-1 0807 M8 GLNG Golgi N linked glycosylation I sec Och1p complex | 2 GDP-D-mannose + PAS_chr2-1_0807_M8 => 2 GDP + PAS_chr2-1_0807_M8_GNG_G1 | Golgi | - | - | -
PAS_chr2-1_0807_GLNG_Golgi_N_linked_glycosylation_II_sec_MPOLI_complex: PAS chr2-1 0807 M8 GLNG Golgi N linked glycosylation II sec MPOLI complex | 3.6 GDP-D-mannose + PAS_chr2-1_0807_M8_GNG_G1 => 3.6 GDP + PAS_chr2-1_0807_M8_GNG_G2 | Golgi | - | - | -
PAS_chr2-1_0807_GLNG_Golgi_N_linked_glycosylation_III_sec_MPoLII_complex: PAS chr2-1 0807 M8 GLNG Golgi N linked glycosylation III sec MPoLII complex | 12 GDP-D-mannose + PAS_chr2-1_0807_M8_GNG_G2 => 12 GDP + PAS_chr2-1_0807_M8_GNG_G3 | Golgi | - | - | -
PAS_chr2-1_0807_GLNG_Golgi_N_linked_glycosylation_II_sec_Mnn2pA_complex: PAS chr2-1 0807 M8 GLNG Golgi N linked glycosylation II sec Mnn2pA complex | 0.4 GDP-D-mannose + PAS_chr2-1_0807_M8_GNG_G3 => 0.4 GDP + PAS_chr2-1_0807_M8_GNG_G4 | Golgi | - | - | -
PAS_chr2-1_0807_Mature: PAS_chr2-1_0807_M8_GNG_G4 Mature | PAS_chr2-1_0807_M8_GNG_G4 => PAS_chr2-1_0807_M8_GNG_G4_mature | Golgi | - | - | -
PAS_chr2-1_0807_GLNG_Golgi_N_linked_glycosylation_II_sec_Mnn2pB_complex: PAS chr2-1 0807 M8 GLNG Golgi N linked glycosylation II sec Mnn2pB complex | 0.4 GDP-D-mannose + PAS_chr2-1_0807_M8_GNG_G3 => 0.4 GDP + PAS_chr2-1_0807_M8_GNG_G4 | Golgi | - | - | -
PAS_chr2-1_0807_GLNG_Golgi_N_linked_glycosylation_II_sec_Mnn2pC_complex: PAS chr2-1 0807 M8 GLNG Golgi N linked glycosylation II sec Mnn2pC complex | 0.4 GDP-D-mannose + PAS_chr2-1_0807_M8_GNG_G3 => 0.4 GDP + PAS_chr2-1_0807_M8_GNG_G4 | Golgi | - | - | -
PAS_chr2-1_0813_folding_vm: PAS_chr2-1_0813 folding into vm | PAS_chr2-1_0813_peptide => PAS_chr2-1_0813_folding | vacuolar membrane | - | - | -
PAS_chr2-1_0813_misfold_vm: PAS_chr2-1_0813 Misfolding | PAS_chr2-1_0813_folding => PAS_chr2-1_0813_misfolding | vacuolar membrane | - | - | -
PAS_chr2-1_0813_degradation_misfolding_vm: PAS_chr2-1_0813 Misfolding | PAS_chr2-1_0813_misfolding => PAS_chr2-1_0813_subunit | vacuolar membrane | - | - | -
PAS_chr2-1_0850_DSB_sec_BIP_NEFS_complex: PAS_chr2-1_0850_DSB_PDI_BIP_NEFS_complex Formation of folding complex with Kar2ATP and disulfide bond formation | 5.35 ATP + 5.35 H2O + PAS_chr2-1_0850 => 5.35 ADP + 5.35 Phosphate + 5.35 H+ + PAS_chr2-1_0850_Kar2ATPcplx | endoplasmic reticulum | - | - | -
PAS_chr2-1_0850_ERAD7C_sec_Dsk2p_Rad23p_Uba1p_complex: PAS chr2-1 0850 DSB ERAD sec Dsk2p Rad23p Uba1p complex | PAS_chr2-1_0850_DSB_misf_G6 => PAS_chr2-1_0850_misfolding | cytoplasm | - | - | -
PAS_chr2-1_0850_degradation_misfolding_c | PAS_chr2-1_0850_misfolding => PAS_chr2-1_0850_subunit | cytoplasm | - | - | -
r_PAS_chr2-1_0850_subunit_degradation | 278 H2O + 278 ATP + PAS_chr2-1_0850_subunit => 278 H+ + 278 Phosphate + 4 L-Glutamine + 10 L-Glutamate + 278 ADP + 6 L-Methionine + 19 L-Serine + 18 L-Alanine + 16 L-Aspartate + 17 Glycine + 8 L-Asparagine + 12 L-Arginine + 3 L-Tryptophan + 9 L-Phenylalanine + 13 L-Lysine + 5 L-Tyrosine + 10 L-Threonine + 4 L-Cysteine + 19 L-Leucine + 5 L-Histidine + 14 L-Valine + 11 L-Proline + 12 L-Isoleucine | cytoplasm | - | - | -
PAS_chr2-1_0850_Mature: PAS_chr2-1_0850_DSB Mature | PAS_chr2-1_0850_DSB => PAS_chr2-1_0850_DSB_mature | Golgi | - | - | -
PAS_chr2-1_0853_folding_m: PAS_chr2-1_0853 folding into m | PAS_chr2-1_0853_peptide => PAS_chr2-1_0853_folding | mitochondrion | - | - | -
PAS_chr2-1_0853_misfold_m: PAS_chr2-1_0853 Misfolding | PAS_chr2-1_0853_folding => PAS_chr2-1_0853_misfolding | mitochondrion | - | - | -
PAS_chr2-1_0853_degradation_misfolding_m: PAS_chr2-1_0853 Misfolding | PAS_chr2-1_0853_misfolding => PAS_chr2-1_0853_subunit | mitochondrion | - | - | -
PAS_chr2-1_0856_folding_m: PAS_chr2-1_0856 folding into m | PAS_chr2-1_0856_peptide => PAS_chr2-1_0856_folding | mitochondrion | - | - | -
PAS_chr2-1_0856_misfold_m: PAS_chr2-1_0856 Misfolding | PAS_chr2-1_0856_folding => PAS_chr2-1_0856_misfolding | mitochondrion | - | - | -
PAS_chr2-1_0856_degradation_misfolding_m: PAS_chr2-1_0856 Misfolding | PAS_chr2-1_0856_misfolding => PAS_chr2-1_0856_subunit | mitochondrion | - | - | -
PAS_chr2-1_0862_folding_m: PAS_chr2-1_0862 folding into m | PAS_chr2-1_0862_peptide => PAS_chr2-1_0862_folding | mitochondrion | - | - | -
PAS_chr2-1_0862_misfold_m: PAS_chr2-1_0862 Misfolding | PAS_chr2-1_0862_folding => PAS_chr2-1_0862_misfolding | mitochondrion | - | - | -
PAS_chr2-1_0862_degradation_misfolding_m: PAS_chr2-1_0862 Misfolding | PAS_chr2-1_0862_misfolding => PAS_chr2-1_0862_subunit | mitochondrion | - | - | -
PAS_chr2-1_0864_folding_m: PAS_chr2-1_0864 folding into m | PAS_chr2-1_0864_peptide => PAS_chr2-1_0864_folding | mitochondrion | - | - | -
PAS_chr2-1_0864_misfold_m: PAS_chr2-1_0864 Misfolding | PAS_chr2-1_0864_folding => PAS_chr2-1_0864_misfolding | mitochondrion | - | - | -
PAS_chr2-1_0864_degradation_misfolding_m: PAS_chr2-1_0864 Misfolding | PAS_chr2-1_0864_misfolding => PAS_chr2-1_0864_subunit | mitochondrion | - | - | -
PAS_chr2-1_0868_folding_n: PAS_chr2-1_0868 folding into n | PAS_chr2-1_0868_peptide => PAS_chr2-1_0868_folding | nucleus | - | - | -
PAS_chr2-1_0868_misfold_n: PAS_chr2-1_0868 Misfolding | PAS_chr2-1_0868_folding => PAS_chr2-1_0868_misfolding | nucleus | - | - | -
PAS_chr2-1_0868_degradation_misfolding_n: PAS_chr2-1_0868 Misfolding | PAS_chr2-1_0868_misfolding => PAS_chr2-1_0868_subunit | nucleus | - | - | -
PAS_chr2-1_0878_degradation_misfolding_c | PAS_chr2-1_0878_misfolding => PAS_chr2-1_0878_subunit | cytoplasm | - | - | -
r_PAS_chr2-1_0878_subunit_degradation | 820 H2O + 820 ATP + PAS_chr2-1_0878_subunit => 820 H+ + 820 Phosphate + 18 L-Glutamine + 34 L-Glutamate + 820 ADP + 17 L-Methionine + 53 L-Serine + 42 L-Alanine + 46 L-Aspartate + 47 Glycine + 34 L-Asparagine + 23 L-Arginine + 13 L-Tryptophan + 31 L-Phenylalanine + 44 L-Lysine + 22 L-Tyrosine + 28 L-Threonine + 5 L-Cysteine + 58 L-Leucine + 13 L-Histidine + 39 L-Valine + 26 L-Proline + 39 L-Isoleucine | cytoplasm | - | - | -
PAS_chr2-1_0878_GLNG_Golgi_N_linked_glycosylation_I_sec_Och1p_complex: PAS chr2-1 0878 M8 GLNG Golgi N linked glycosylation I sec Och1p complex | 2 GDP-D-mannose + PAS_chr2-1_0878_M8 => 2 GDP + PAS_chr2-1_0878_M8_GNG_G1 | Golgi | - | - | -
PAS_chr2-1_0878_GLNG_Golgi_N_linked_glycosylation_II_sec_MPOLI_complex: PAS chr2-1 0878 M8 GLNG Golgi N linked glycosylation II sec MPOLI complex | 3.6 GDP-D-mannose + PAS_chr2-1_0878_M8_GNG_G1 => 3.6 GDP + PAS_chr2-1_0878_M8_GNG_G2 | Golgi | - | - | -
PAS_chr2-1_0878_GLNG_Golgi_N_linked_glycosylation_III_sec_MPoLII_complex: PAS chr2-1 0878 M8 GLNG Golgi N linked glycosylation III sec MPoLII complex | 12 GDP-D-mannose + PAS_chr2-1_0878_M8_GNG_G2 => 12 GDP + PAS_chr2-1_0878_M8_GNG_G3 | Golgi | - | - | -
PAS_chr2-1_0878_GLNG_Golgi_N_linked_glycosylation_II_sec_Mnn2pA_complex: PAS chr2-1 0878 M8 GLNG Golgi N linked glycosylation II sec Mnn2pA complex | 0.4 GDP-D-mannose + PAS_chr2-1_0878_M8_GNG_G3 => 0.4 GDP + PAS_chr2-1_0878_M8_GNG_G4 | Golgi | - | - | -
PAS_chr2-1_0878_Mature: PAS_chr2-1_0878_M8_GNG_G4 Mature | PAS_chr2-1_0878_M8_GNG_G4 => PAS_chr2-1_0878_M8_GNG_G4_mature | Golgi | - | - | -
PAS_chr2-1_0878_GLNG_Golgi_N_linked_glycosylation_II_sec_Mnn2pB_complex: PAS chr2-1 0878 M8 GLNG Golgi N linked glycosylation II sec Mnn2pB complex | 0.4 GDP-D-mannose + PAS_chr2-1_0878_M8_GNG_G3 => 0.4 GDP + PAS_chr2-1_0878_M8_GNG_G4 | Golgi | - | - | -
PAS_chr2-1_0878_GLNG_Golgi_N_linked_glycosylation_II_sec_Mnn2pC_complex: PAS chr2-1 0878 M8 GLNG Golgi N linked glycosylation II sec Mnn2pC complex | 0.4 GDP-D-mannose + PAS_chr2-1_0878_M8_GNG_G3 => 0.4 GDP + PAS_chr2-1_0878_M8_GNG_G4 | Golgi | - | - | -
PAS_chr2-2_0009_misfold_ERAD_sec_Kar2p_complex: PAS chr2-2 0009 ERAD misfold sec Kar2p complex | 13 ATP + 13 H2O + PAS_chr2-2_0009 => 13 ADP + 13 Phosphate + 13 H+ + PAS_chr2-2_0009_misf | endoplasmic reticulum | - | - | -
PAS_chr2-2_0009_ERAD2B | PAS_chr2-2_0009_misf => PAS_chr2-2_0009_misf_G1 | endoplasmic reticulum | - | - | -
PAS_chr2-2_0009_ERAD3B: PAS_chr2-2_0009_ER no real function3 | PAS_chr2-2_0009_misf_G1 => PAS_chr2-2_0009_misf_G2 | endoplasmic reticulum | - | - | -
PAS_chr2-2_0009_ERAD4B: PAS_chr2-2_0009_ER no real function4 | PAS_chr2-2_0009_misf_G2 => PAS_chr2-2_0009_misf_G3 | endoplasmic reticulum | - | - | -
PAS_chr2-2_0009_ERAD5B: PAS chr2-2 0009 GPImisfoldII | PAS_chr2-2_0009_misf_G3 => PAS_chr2-2_0009_misf_G4 | endoplasmic reticulum | - | - | -
PAS_chr2-2_0009_ERADL_sec_Ubc6p_Ubc7p_Yos9p_Hrd1p_Hrd3p_Der1p_Usa1p_complex: PAS_chr2-2_0009_Survaliancecplx formation of misfoled protein_Yos9p_Hrd3p_Hrd1p_Usa1p_Der1p | PAS_chr2-2_0009_misf_G4 => PAS_chr2-2_0009_misf_G5 | endoplasmic reticulum | - | - | -
PAS_chr2-2_0009_cycle_accumulation | PAS_chr2-2_0009_misf => PAS_chr2-2_0009_misf2 | endoplasmic reticulum | - | - | -
PAS_chr2-2_0009_cycle_accumulation_sec_acc_Kar2p_complex: PAS chr2-2 0009 cycle accumulation sec acc kar2p complex | 130 ATP + 130 H2O + PAS_chr2-2_0009_misf2 => 130 ADP + 130 Phosphate + 130 H+ + PAS_chr2-2_0009_misfolding_acc | endoplasmic reticulum | - | - | -
PAS_chr2-2_0009_ERAD7C_sec_Dsk2p_Rad23p_Uba1p_complex: PAS chr2-2 0009 ERAD sec Dsk2p Rad23p Uba1p complex | PAS_chr2-2_0009_misf_G6 => PAS_chr2-2_0009_misfolding | cytoplasm | - | - | -
PAS_chr2-2_0009_degradation_misfolding_c | PAS_chr2-2_0009_misfolding => PAS_chr2-2_0009_subunit | cytoplasm | - | - | -
r_PAS_chr2-2_0009_subunit_degradation | 677 H2O + 677 ATP + PAS_chr2-2_0009_subunit => 677 H+ + 677 Phosphate + 21 L-Glutamine + 35 L-Glutamate + 677 ADP + 19 L-Methionine + 30 L-Serine + 32 L-Alanine + 29 L-Aspartate + 33 Glycine + 20 L-Asparagine + 21 L-Arginine + 22 L-Tryptophan + 24 L-Phenylalanine + 20 L-Lysine + 16 L-Tyrosine + 33 L-Threonine + 6 L-Cysteine + 44 L-Leucine + 8 L-Histidine + 45 L-Valine + 18 L-Proline + 46 L-Isoleucine | cytoplasm | - | - | -
PAS_chr2-2_0009_COPII_TransM_ERGL1B_sec_Sec12p_Sar1p_Sec23p_Sec24p_Bet1p_Bos1p_complex: PAS_chr2-2_0009_COPII_TransM_ERGL1B_sec_Sec12p_Sar1p_Sec23p_Sec24p_Bet1p_Bos1p_complex Pre budding complex forming for soluble proteins | H2O + GTP + PAS_chr2-2_0009 => Phosphate + H+ + GDP + PAS_chr2-2_0009_COP_coated | endoplasmic reticulum | - | - | -
PAS_chr2-2_0009_COPII_TransM_ERGL1B_sec_Sec12p_Sar1p_Shl23p_Lst1p_Bet1p_Bos1p_complex: PAS_chr2-2_0009_COPII_TransM_ERGL1B_sec_Sec12p_Sar1p_Shl23p_Lst1p_Bet1p_Bos1p_complex Pre budding complex forming for soluble proteins | H2O + GTP + PAS_chr2-2_0009 => Phosphate + H+ + GDP + PAS_chr2-2_0009_COP_coated | endoplasmic reticulum | - | - | -
PAS_chr2-2_0009_Mature: PAS_chr2-2_0009 Mature | PAS_chr2-2_0009 => PAS_chr2-2_0009_mature | Golgi | - | - | -
PAS_chr2-2_0017_degradation_misfolding_c | PAS_chr2-2_0017_misfolding => PAS_chr2-2_0017_subunit | cytoplasm | - | - | -
r_PAS_chr2-2_0017_subunit_degradation | 824 H2O + 824 ATP + PAS_chr2-2_0017_subunit => 824 H+ + 824 Phosphate + 22 L-Glutamine + 46 L-Glutamate + 824 ADP + 13 L-Methionine + 68 L-Serine + 28 L-Alanine + 54 L-Aspartate + 45 Glycine + 39 L-Asparagine + 21 L-Arginine + 6 L-Tryptophan + 29 L-Phenylalanine + 40 L-Lysine + 28 L-Tyrosine + 34 L-Threonine + 8 L-Cysteine + 58 L-Leucine + 16 L-Histidine + 28 L-Valine + 22 L-Proline + 30 L-Isoleucine | cytoplasm | - | - | -
PAS_chr2-2_0017_GLNG_Golgi_N_linked_glycosylation_I_sec_Och1p_complex: PAS chr2-2 0017 M8 GLNG Golgi N linked glycosylation I sec Och1p complex | 4 GDP-D-mannose + PAS_chr2-2_0017_M8 => 4 GDP + PAS_chr2-2_0017_M8_GNG_G1 | Golgi | - | - | -
PAS_chr2-2_0017_GLNG_Golgi_N_linked_glycosylation_II_sec_MPOLI_complex: PAS chr2-2 0017 M8 GLNG Golgi N linked glycosylation II sec MPOLI complex | 7.2 GDP-D-mannose + PAS_chr2-2_0017_M8_GNG_G1 => 7.2 GDP + PAS_chr2-2_0017_M8_GNG_G2 | Golgi | - | - | -
PAS_chr2-2_0017_GLNG_Golgi_N_linked_glycosylation_III_sec_MPoLII_complex: PAS chr2-2 0017 M8 GLNG Golgi N linked glycosylation III sec MPoLII complex | 24 GDP-D-mannose + PAS_chr2-2_0017_M8_GNG_G2 => 24 GDP + PAS_chr2-2_0017_M8_GNG_G3 | Golgi | - | - | -
PAS_chr2-2_0017_GLNG_Golgi_N_linked_glycosylation_II_sec_Mnn2pA_complex: PAS chr2-2 0017 M8 GLNG Golgi N linked glycosylation II sec Mnn2pA complex | 0.8 GDP-D-mannose + PAS_chr2-2_0017_M8_GNG_G3 => 0.8 GDP + PAS_chr2-2_0017_M8_GNG_G4 | Golgi | - | - | -
PAS_chr2-2_0017_Mature: PAS_chr2-2_0017_M8_GNG_G4 Mature | PAS_chr2-2_0017_M8_GNG_G4 => PAS_chr2-2_0017_M8_GNG_G4_mature | Golgi | - | - | -
PAS_chr2-2_0017_GLNG_Golgi_N_linked_glycosylation_II_sec_Mnn2pB_complex: PAS chr2-2 0017 M8 GLNG Golgi N linked glycosylation II sec Mnn2pB complex | 0.8 GDP-D-mannose + PAS_chr2-2_0017_M8_GNG_G3 => 0.8 GDP + PAS_chr2-2_0017_M8_GNG_G4 | Golgi | - | - | -
PAS_chr2-2_0017_GLNG_Golgi_N_linked_glycosylation_II_sec_Mnn2pC_complex: PAS chr2-2 0017 M8 GLNG Golgi N linked glycosylation II sec Mnn2pC complex | 0.8 GDP-D-mannose + PAS_chr2-2_0017_M8_GNG_G3 => 0.8 GDP + PAS_chr2-2_0017_M8_GNG_G4 | Golgi | - | - | -
PAS_chr2-2_0021_misfold_ERAD_sec_Kar2p_complex: PAS chr2-2 0021 ERAD misfold sec Kar2p complex | 11 ATP + 11 H2O + PAS_chr2-2_0021 => 11 ADP + 11 Phosphate + 11 H+ + PAS_chr2-2_0021_misf | endoplasmic reticulum | - | - | -
PAS_chr2-2_0021_ERAD2B | PAS_chr2-2_0021_misf => PAS_chr2-2_0021_misf_G1 | endoplasmic reticulum | - | - | -
PAS_chr2-2_0021_ERAD3B: PAS_chr2-2_0021_ER no real function3 | PAS_chr2-2_0021_misf_G1 => PAS_chr2-2_0021_misf_G2 | endoplasmic reticulum | - | - | -
PAS_chr2-2_0021_ERAD4B: PAS_chr2-2_0021_ER no real function4 | PAS_chr2-2_0021_misf_G2 => PAS_chr2-2_0021_misf_G3 | endoplasmic reticulum | - | - | -
PAS_chr2-2_0021_ERAD5B: PAS chr2-2 0021 GPImisfoldII | PAS_chr2-2_0021_misf_G3 => PAS_chr2-2_0021_misf_G4 | endoplasmic reticulum | - | - | -
PAS_chr2-2_0021_ERADL_sec_Ubc6p_Ubc7p_Yos9p_Hrd1p_Hrd3p_Der1p_Usa1p_complex: PAS_chr2-2_0021_Survaliancecplx formation of misfoled protein_Yos9p_Hrd3p_Hrd1p_Usa1p_Der1p | PAS_chr2-2_0021_misf_G4 => PAS_chr2-2_0021_misf_G5 | endoplasmic reticulum | - | - | -
PAS_chr2-2_0021_cycle_accumulation | PAS_chr2-2_0021_misf => PAS_chr2-2_0021_misf2 | endoplasmic reticulum | - | - | -
PAS_chr2-2_0021_cycle_accumulation_sec_acc_Kar2p_complex: PAS chr2-2 0021 cycle accumulation sec acc kar2p complex | 110 ATP + 110 H2O + PAS_chr2-2_0021_misf2 => 110 ADP + 110 Phosphate + 110 H+ + PAS_chr2-2_0021_misfolding_acc | endoplasmic reticulum | - | - | -
PAS_chr2-2_0021_ERAD7C_sec_Dsk2p_Rad23p_Uba1p_complex: PAS chr2-2 0021 ERAD sec Dsk2p Rad23p Uba1p complex | PAS_chr2-2_0021_misf_G6 => PAS_chr2-2_0021_misfolding | cytoplasm | - | - | -
PAS_chr2-2_0021_degradation_misfolding_c | PAS_chr2-2_0021_misfolding => PAS_chr2-2_0021_subunit | cytoplasm | - | - | -
r_PAS_chr2-2_0021_subunit_degradation | 535 H2O + 535 ATP + PAS_chr2-2_0021_subunit => 535 H+ + 535 Phosphate + 10 L-Glutamine + 21 L-Glutamate + 535 ADP + 3 L-Methionine + 31 L-Serine + 28 L-Alanine + 26 L-Aspartate + 39 Glycine + 18 L-Asparagine + 20 L-Arginine + 2 L-Tryptophan + 14 L-Phenylalanine + 36 L-Lysine + 16 L-Tyrosine + 18 L-Threonine + 3 L-Cysteine + 44 L-Leucine + 3 L-Histidine + 28 L-Valine + 28 L-Proline + 25 L-Isoleucine | cytoplasm | - | - | -
PAS_chr2-2_0021_COPII_normal_ERGL1A_sec_Sec12p_Sar1p_Sec23p_Sec24p_Erv29p_Bet1p_Bos1p_complex: PAS_chr2-2_0021_s_COPII_normal_ERGL1A_sec_Sec12p_Sar1p_Sec23p_Sec24p_Erv29p_Bet1p_Bos1p_complex Pre budding complex forming for soluble proteins | H2O + GTP + PAS_chr2-2_0021 => Phosphate + H+ + GDP + PAS_chr2-2_0021_COP_coated | endoplasmic reticulum | - | - | -
PAS_chr2-2_0021_COPII_normal_ERGL1A_sec_Sec12p_Sar1p_Shl23p_Lst1p_Erv29p_Bet1p_Bos1p_complex: PAS_chr2-2_0021_s_COPII_normal_ERGL1A_sec_Sec12p_Sar1p_Shl23p_Lst1p_Erv29p_Bet1p_Bos1p_complex Pre budding complex forming for soluble proteins | H2O + GTP + PAS_chr2-2_0021 => Phosphate + H+ + GDP + PAS_chr2-2_0021_COP_coated | endoplasmic reticulum | - | - | -
PAS_chr2-2_0021_Mature: PAS_chr2-2_0021 Mature | PAS_chr2-2_0021 => PAS_chr2-2_0021_mature | Golgi | - | - | -
PAS_chr2-2_0035_misfold_ERAD_sec_Kar2p_complex: PAS chr2-2 0035 ERAD misfold sec Kar2p complex | 4 ATP + 4 H2O + PAS_chr2-2_0035 => 4 ADP + 4 Phosphate + 4 H+ + PAS_chr2-2_0035_misf | endoplasmic reticulum | - | - | -
PAS_chr2-2_0035_ERAD2B | PAS_chr2-2_0035_misf => PAS_chr2-2_0035_misf_G1 | endoplasmic reticulum | - | - | -
PAS_chr2-2_0035_ERAD3B: PAS_chr2-2_0035_ER no real function3 | PAS_chr2-2_0035_misf_G1 => PAS_chr2-2_0035_misf_G2 | endoplasmic reticulum | - | - | -
PAS_chr2-2_0035_ERAD4B: PAS_chr2-2_0035_ER no real function4 | PAS_chr2-2_0035_misf_G2 => PAS_chr2-2_0035_misf_G3 | endoplasmic reticulum | - | - | -
PAS_chr2-2_0035_ERAD5B: PAS chr2-2 0035 GPImisfoldII | PAS_chr2-2_0035_misf_G3 => PAS_chr2-2_0035_misf_G4 | endoplasmic reticulum | - | - | -
PAS_chr2-2_0035_ERADL_sec_Ubc6p_Ubc7p_Yos9p_Hrd1p_Hrd3p_Der1p_Usa1p_complex: PAS_chr2-2_0035_Survaliancecplx formation of misfoled protein_Yos9p_Hrd3p_Hrd1p_Usa1p_Der1p | PAS_chr2-2_0035_misf_G4 => PAS_chr2-2_0035_misf_G5 | endoplasmic reticulum | - | - | -
PAS_chr2-2_0035_cycle_accumulation | PAS_chr2-2_0035_misf => PAS_chr2-2_0035_misf2 | endoplasmic reticulum | - | - | -
PAS_chr2-2_0035_cycle_accumulation_sec_acc_Kar2p_complex: PAS chr2-2 0035 cycle accumulation sec acc kar2p complex | 40 ATP + 40 H2O + PAS_chr2-2_0035_misf2 => 40 ADP + 40 Phosphate + 40 H+ + PAS_chr2-2_0035_misfolding_acc | endoplasmic reticulum | - | - | -
PAS_chr2-2_0035_ERAD7C_sec_Dsk2p_Rad23p_Uba1p_complex: PAS chr2-2 0035 ERAD sec Dsk2p Rad23p Uba1p complex | PAS_chr2-2_0035_misf_G6 => PAS_chr2-2_0035_misfolding | cytoplasm | - | - | -
PAS_chr2-2_0035_degradation_misfolding_c | PAS_chr2-2_0035_misfolding => PAS_chr2-2_0035_subunit | cytoplasm | - | - | -
r_PAS_chr2-2_0035_subunit_degradation | 163 H2O + 163 ATP + PAS_chr2-2_0035_subunit => 163 H+ + 163 Phosphate + 4 L-Glutamine + 10 L-Glutamate + 163 ADP + 4 L-Methionine + 6 L-Serine + 7 L-Alanine + 6 L-Aspartate + 8 Glycine + 5 L-Asparagine + 12 L-Arginine + 4 L-Tryptophan + 7 L-Phenylalanine + 9 L-Lysine + 6 L-Tyrosine + 6 L-Threonine + L-Cysteine + 10 L-Leucine + 3 L-Histidine + 6 L-Valine + 7 L-Proline + 6 L-Isoleucine | cytoplasm | - | - | -
PAS_chr2-2_0035_COPII_TransM_ERGL1B_sec_Sec12p_Sar1p_Sec23p_Sec24p_Bet1p_Bos1p_complex: PAS_chr2-2_0035_COPII_TransM_ERGL1B_sec_Sec12p_Sar1p_Sec23p_Sec24p_Bet1p_Bos1p_complex Pre budding complex forming for soluble proteins | H2O + GTP + PAS_chr2-2_0035 => Phosphate + H+ + GDP + PAS_chr2-2_0035_COP_coated | endoplasmic reticulum | - | - | -
PAS_chr2-2_0035_COPII_TransM_ERGL1B_sec_Sec12p_Sar1p_Shl23p_Lst1p_Bet1p_Bos1p_complex: PAS_chr2-2_0035_COPII_TransM_ERGL1B_sec_Sec12p_Sar1p_Shl23p_Lst1p_Bet1p_Bos1p_complex Pre budding complex forming for soluble proteins | H2O + GTP + PAS_chr2-2_0035 => Phosphate + H+ + GDP + PAS_chr2-2_0035_COP_coated | endoplasmic reticulum | - | - | -
PAS_chr2-2_0035_Mature: PAS_chr2-2_0035 Mature | PAS_chr2-2_0035 => PAS_chr2-2_0035_mature | Golgi | - | - | -
PAS_chr2-2_0036_degradation_misfolding_c | PAS_chr2-2_0036_misfolding => PAS_chr2-2_0036_subunit | cytoplasm | - | - | -
r_PAS_chr2-2_0036_subunit_degradation | 768 H2O + 768 ATP + PAS_chr2-2_0036_subunit => 768 H+ + 768 Phosphate + 15 L-Glutamine + 20 L-Glutamate + 768 ADP + 9 L-Methionine + 54 L-Serine + 34 L-Alanine + 24 L-Aspartate + 21 Glycine + 25 L-Asparagine + 23 L-Arginine + 10 L-Tryptophan + 46 L-Phenylalanine + 27 L-Lysine + 35 L-Tyrosine + 21 L-Threonine + 7 L-Cysteine + 84 L-Leucine + 16 L-Histidine + 41 L-Valine + 34 L-Proline + 46 L-Isoleucine | cytoplasm | - | - | -
PAS_chr2-2_0036_GLNG_Golgi_N_linked_glycosylation_I_sec_Och1p_complex: PAS chr2-2 0036 M8 GLNG Golgi N linked glycosylation I sec Och1p complex | GDP-D-mannose + PAS_chr2-2_0036_M8 => GDP + PAS_chr2-2_0036_M8_GNG_G1 | Golgi | - | - | -
PAS_chr2-2_0036_GLNG_Golgi_N_linked_glycosylation_II_sec_MPOLI_complex: PAS chr2-2 0036 M8 GLNG Golgi N linked glycosylation II sec MPOLI complex | 1.8 GDP-D-mannose + PAS_chr2-2_0036_M8_GNG_G1 => 1.8 GDP + PAS_chr2-2_0036_M8_GNG_G2 | Golgi | - | - | -
PAS_chr2-2_0036_GLNG_Golgi_N_linked_glycosylation_III_sec_MPoLII_complex: PAS chr2-2 0036 M8 GLNG Golgi N linked glycosylation III sec MPoLII complex | 6 GDP-D-mannose + PAS_chr2-2_0036_M8_GNG_G2 => 6 GDP + PAS_chr2-2_0036_M8_GNG_G3 | Golgi | - | - | -
PAS_chr2-2_0036_GLNG_Golgi_N_linked_glycosylation_II_sec_Mnn2pA_complex: PAS chr2-2 0036 M8 GLNG Golgi N linked glycosylation II sec Mnn2pA complex | 0.2 GDP-D-mannose + PAS_chr2-2_0036_M8_GNG_G3 => 0.2 GDP + PAS_chr2-2_0036_M8_GNG_G4 | Golgi | - | - | -
PAS_chr2-2_0036_Mature: PAS_chr2-2_0036_M8_GNG_G4 Mature | PAS_chr2-2_0036_M8_GNG_G4 => PAS_chr2-2_0036_M8_GNG_G4_mature | Golgi | - | - | -
PAS_chr2-2_0036_GLNG_Golgi_N_linked_glycosylation_II_sec_Mnn2pB_complex: PAS chr2-2 0036 M8 GLNG Golgi N linked glycosylation II sec Mnn2pB complex | 0.2 GDP-D-mannose + PAS_chr2-2_0036_M8_GNG_G3 => 0.2 GDP + PAS_chr2-2_0036_M8_GNG_G4 | Golgi | - | - | -
PAS_chr2-2_0036_GLNG_Golgi_N_linked_glycosylation_II_sec_Mnn2pC_complex: PAS chr2-2 0036 M8 GLNG Golgi N linked glycosylation II sec Mnn2pC complex | 0.2 GDP-D-mannose + PAS_chr2-2_0036_M8_GNG_G3 => 0.2 GDP + PAS_chr2-2_0036_M8_GNG_G4 | Golgi | - | - | -
PAS_chr2-2_0039_degradation_misfolding_c | PAS_chr2-2_0039_misfolding => PAS_chr2-2_0039_subunit | cytoplasm | - | - | -
r_PAS_chr2-2_0039_subunit_degradation | 685 H2O + 685 ATP + PAS_chr2-2_0039_subunit => 685 H+ + 685 Phosphate + 16 L-Glutamine + 21 L-Glutamate + 685 ADP + 12 L-Methionine + 37 L-Serine + 26 L-Alanine + 18 L-Aspartate + 21 Glycine + 27 L-Asparagine + 14 L-Arginine + 16 L-Tryptophan + 49 L-Phenylalanine + 20 L-Lysine + 33 L-Tyrosine + 37 L-Threonine + 10 L-Cysteine + 61 L-Leucine + 18 L-Histidine + 28 L-Valine + 23 L-Proline + 41 L-Isoleucine | cytoplasm | - | - | -
PAS_chr2-2_0039_GLNG_Golgi_N_linked_glycosylation_I_sec_Och1p_complex: PAS chr2-2 0039 M8 GLNG Golgi N linked glycosylation I sec Och1p complex | GDP-D-mannose + PAS_chr2-2_0039_M8 => GDP + PAS_chr2-2_0039_M8_GNG_G1 | Golgi | - | - | -
PAS_chr2-2_0039_GLNG_Golgi_N_linked_glycosylation_II_sec_MPOLI_complex: PAS chr2-2 0039 M8 GLNG Golgi N linked glycosylation II sec MPOLI complex | 1.8 GDP-D-mannose + PAS_chr2-2_0039_M8_GNG_G1 => 1.8 GDP + PAS_chr2-2_0039_M8_GNG_G2 | Golgi | - | - | -
PAS_chr2-2_0039_GLNG_Golgi_N_linked_glycosylation_III_sec_MPoLII_complex: PAS chr2-2 0039 M8 GLNG Golgi N linked glycosylation III sec MPoLII complex | 6 GDP-D-mannose + PAS_chr2-2_0039_M8_GNG_G2 => 6 GDP + PAS_chr2-2_0039_M8_GNG_G3 | Golgi | - | - | -
PAS_chr2-2_0039_GLNG_Golgi_N_linked_glycosylation_II_sec_Mnn2pA_complex: PAS chr2-2 0039 M8 GLNG Golgi N linked glycosylation II sec Mnn2pA complex | 0.2 GDP-D-mannose + PAS_chr2-2_0039_M8_GNG_G3 => 0.2 GDP + PAS_chr2-2_0039_M8_GNG_G4 | Golgi | - | - | -
PAS_chr2-2_0039_Mature: PAS_chr2-2_0039_M8_GNG_G4 Mature | PAS_chr2-2_0039_M8_GNG_G4 => PAS_chr2-2_0039_M8_GNG_G4_mature | Golgi | - | - | -
PAS_chr2-2_0039_GLNG_Golgi_N_linked_glycosylation_II_sec_Mnn2pB_complex: PAS chr2-2 0039 M8 GLNG Golgi N linked glycosylation II sec Mnn2pB complex | 0.2 GDP-D-mannose + PAS_chr2-2_0039_M8_GNG_G3 => 0.2 GDP + PAS_chr2-2_0039_M8_GNG_G4 | Golgi | - | - | -
PAS_chr2-2_0039_GLNG_Golgi_N_linked_glycosylation_II_sec_Mnn2pC_complex: PAS chr2-2 0039 M8 GLNG Golgi N linked glycosylation II sec Mnn2pC complex | 0.2 GDP-D-mannose + PAS_chr2-2_0039_M8_GNG_G3 => 0.2 GDP + PAS_chr2-2_0039_M8_GNG_G4 | Golgi | - | - | -
PAS_chr2-2_0044_misfold_ERAD_sec_Kar2p_complex: PAS chr2-2 0044 ERAD misfold sec Kar2p complex | 11 ATP + 11 H2O + PAS_chr2-2_0044 => 11 ADP + 11 Phosphate + 11 H+ + PAS_chr2-2_0044_misf | endoplasmic reticulum | - | - | -
PAS_chr2-2_0044_ERAD2B | PAS_chr2-2_0044_misf => PAS_chr2-2_0044_misf_G1 | endoplasmic reticulum | - | - | -
PAS_chr2-2_0044_ERAD3B: PAS_chr2-2_0044_ER no real function3 | PAS_chr2-2_0044_misf_G1 => PAS_chr2-2_0044_misf_G2 | endoplasmic reticulum | - | - | -
PAS_chr2-2_0044_ERAD4B: PAS_chr2-2_0044_ER no real function4 | PAS_chr2-2_0044_misf_G2 => PAS_chr2-2_0044_misf_G3 | endoplasmic reticulum | - | - | -
PAS_chr2-2_0044_ERAD5B: PAS chr2-2 0044 GPImisfoldII | PAS_chr2-2_0044_misf_G3 => PAS_chr2-2_0044_misf_G4 | endoplasmic reticulum | - | - | -
PAS_chr2-2_0044_ERADM_sec_Ubc6p_Ubc7p_Hrd1p_Hrd3p_Der1p_complex: PAS chr2-2 0044 sec Ubc6p Ubc7p Hrd1p Hrd3p Der1p complex | PAS_chr2-2_0044_misf_G4 => PAS_chr2-2_0044_misf_G5 | endoplasmic reticulum | - | - | -
PAS_chr2-2_0044_ERADM2_sec_Ubc6p_Ubc7p_Doa10p_complex | PAS_chr2-2_0044_misf_G4 => PAS_chr2-2_0044_misf_G5 | endoplasmic reticulum | - | - | -
PAS_chr2-2_0044_cycle_accumulation | PAS_chr2-2_0044_misf => PAS_chr2-2_0044_misf2 | endoplasmic reticulum | - | - | -
PAS_chr2-2_0044_cycle_accumulation_sec_acc_Kar2p_complex: PAS chr2-2 0044 cycle accumulation sec acc kar2p complex | 110 ATP + 110 H2O + PAS_chr2-2_0044_misf2 => 110 ADP + 110 Phosphate + 110 H+ + PAS_chr2-2_0044_misfolding_acc | endoplasmic reticulum | - | - | -
PAS_chr2-2_0044_ERAD7C_sec_Dsk2p_Rad23p_Uba1p_complex: PAS chr2-2 0044 ERAD sec Dsk2p Rad23p Uba1p complex | PAS_chr2-2_0044_misf_G6 => PAS_chr2-2_0044_misfolding | cytoplasm | - | - | -
PAS_chr2-2_0044_degradation_misfolding_c | PAS_chr2-2_0044_misfolding => PAS_chr2-2_0044_subunit | cytoplasm | - | - | -
r_PAS_chr2-2_0044_subunit_degradation | 529 H2O + 529 ATP + PAS_chr2-2_0044_subunit => 529 H+ + 529 Phosphate + 14 L-Glutamine + 16 L-Glutamate + 529 ADP + 9 L-Methionine + 21 L-Serine + 20 L-Alanine + 14 L-Aspartate + 24 Glycine + 18 L-Asparagine + 8 L-Arginine + 6 L-Tryptophan + 40 L-Phenylalanine + 22 L-Lysine + 20 L-Tyrosine + 25 L-Threonine + 9 L-Cysteine + 45 L-Leucine + 7 L-Histidine + 35 L-Valine + 11 L-Proline + 44 L-Isoleucine | cytoplasm | - | - | -
PAS_chr2-2_0044_COPII_TransM_ERGL1B_sec_Sec12p_Sar1p_Sec23p_Sec24p_Bet1p_Bos1p_complex: PAS_chr2-2_0044_COPII_TransM_ERGL1B_sec_Sec12p_Sar1p_Sec23p_Sec24p_Bet1p_Bos1p_complex Pre budding complex forming for soluble proteins | H2O + GTP + PAS_chr2-2_0044 => Phosphate + H+ + GDP + PAS_chr2-2_0044_COP_coated | endoplasmic reticulum | - | - | -
PAS_chr2-2_0044_COPII_TransM_ERGL1B_sec_Sec12p_Sar1p_Shl23p_Lst1p_Bet1p_Bos1p_complex: PAS_chr2-2_0044_COPII_TransM_ERGL1B_sec_Sec12p_Sar1p_Shl23p_Lst1p_Bet1p_Bos1p_complex Pre budding complex forming for soluble proteins | H2O + GTP + PAS_chr2-2_0044 => Phosphate + H+ + GDP + PAS_chr2-2_0044_COP_coated | endoplasmic reticulum | - | - | -
PAS_chr2-2_0044_Mature: PAS_chr2-2_0044 Mature | PAS_chr2-2_0044 => PAS_chr2-2_0044_mature | Golgi | - | - | -
PAS_chr2-2_0048_DSB_sec_BIP_NEFS_complex: PAS_chr2-2_0048_DSB_PDI_BIP_NEFS_complex Formation of folding complex with Kar2ATP and disulfide bond formation | 12.15 ATP + 12.15 H2O + PAS_chr2-2_0048 => 12.15 ADP + 12.15 Phosphate + 12.15 H+ + PAS_chr2-2_0048_Kar2ATPcplx | endoplasmic reticulum | - | - | -
PAS_chr2-2_0048_degradation_misfolding_c | PAS_chr2-2_0048_misfolding => PAS_chr2-2_0048_subunit | cytoplasm | - | - | -
r_PAS_chr2-2_0048_subunit_degradation | 631 H2O + 631 ATP + PAS_chr2-2_0048_subunit => 631 H+ + 631 Phosphate + 14 L-Glutamine + 39 L-Glutamate + 631 ADP + 9 L-Methionine + 21 L-Serine + 44 L-Alanine + 23 L-Aspartate + 55 Glycine + 18 L-Asparagine + 18 L-Arginine + 2 L-Tryptophan + 18 L-Phenylalanine + 39 L-Lysine + 11 L-Tyrosine + 30 L-Threonine + 5 L-Cysteine + 33 L-Leucine + 14 L-Histidine + 40 L-Valine + 15 L-Proline + 39 L-Isoleucine | cytoplasm | - | - | -
PAS_chr2-2_0048_GLOG_Golgi_O_linked_manosylation_I_sec_KTR_complex: PAS chr2-2 0048 DSB OG M1 GLOG Golgi O linked manosylation I sec KTR complex | 2 GDP-D-mannose + PAS_chr2-2_0048_DSB_OG_M1 => 2 GDP + PAS_chr2-2_0048_DSB_OG_M1_GOG_G1 | Golgi | - | - | -
PAS_chr2-2_0048_Mature: PAS_chr2-2_0048_DSB_OG_M1_GOG_G1 Mature | PAS_chr2-2_0048_DSB_OG_M1_GOG_G1 => PAS_chr2-2_0048_DSB_OG_M1_GOG_G1_mature | Golgi | - | - | -
PAS_chr2-2_0063_misfold_ERAD_sec_Kar2p_complex: PAS chr2-2 0063 ERAD misfold sec Kar2p complex | 7 ATP + 7 H2O + PAS_chr2-2_0063 => 7 ADP + 7 Phosphate + 7 H+ + PAS_chr2-2_0063_misf | endoplasmic reticulum | - | - | -
PAS_chr2-2_0063_ERAD2B | PAS_chr2-2_0063_misf => PAS_chr2-2_0063_misf_G1 | endoplasmic reticulum | - | - | -
PAS_chr2-2_0063_ERAD3B: PAS_chr2-2_0063_ER no real function3 | PAS_chr2-2_0063_misf_G1 => PAS_chr2-2_0063_misf_G2 | endoplasmic reticulum | - | - | -
PAS_chr2-2_0063_ERAD4B: PAS_chr2-2_0063_ER no real function4 | PAS_chr2-2_0063_misf_G2 => PAS_chr2-2_0063_misf_G3 | endoplasmic reticulum | - | - | -
PAS_chr2-2_0063_ERAD5B: PAS chr2-2 0063 GPImisfoldII | PAS_chr2-2_0063_misf_G3 => PAS_chr2-2_0063_misf_G4 | endoplasmic reticulum | - | - | -
PAS_chr2-2_0063_ERADM_sec_Ubc6p_Ubc7p_Hrd1p_Hrd3p_Der1p_complex: PAS chr2-2 0063 sec Ubc6p Ubc7p Hrd1p Hrd3p Der1p complex | PAS_chr2-2_0063_misf_G4 => PAS_chr2-2_0063_misf_G5 | endoplasmic reticulum | - | - | -
PAS_chr2-2_0063_ERADM2_sec_Ubc6p_Ubc7p_Doa10p_complex | PAS_chr2-2_0063_misf_G4 => PAS_chr2-2_0063_misf_G5 | endoplasmic reticulum | - | - | -
PAS_chr2-2_0063_cycle_accumulation | PAS_chr2-2_0063_misf => PAS_chr2-2_0063_misf2 | endoplasmic reticulum | - | - | -
PAS_chr2-2_0063_cycle_accumulation_sec_acc_Kar2p_complex: PAS chr2-2 0063 cycle accumulation sec acc kar2p complex | 70 ATP + 70 H2O + PAS_chr2-2_0063_misf2 => 70 ADP + 70 Phosphate + 70 H+ + PAS_chr2-2_0063_misfolding_acc | endoplasmic reticulum | - | - | -
PAS_chr2-2_0063_ERAD7C_sec_Dsk2p_Rad23p_Uba1p_complex: PAS chr2-2 0063 ERAD sec Dsk2p Rad23p Uba1p complex | PAS_chr2-2_0063_misf_G6 => PAS_chr2-2_0063_misfolding | cytoplasm | - | - | -
PAS_chr2-2_0063_degradation_misfolding_c | PAS_chr2-2_0063_misfolding => PAS_chr2-2_0063_subunit | cytoplasm | - | - | -
r_PAS_chr2-2_0063_subunit_degradation | 379 H2O + 379 ATP + PAS_chr2-2_0063_subunit => 379 H+ + 379 Phosphate + 7 L-Glutamine + 18 L-Glutamate + 379 ADP + 10 L-Methionine + 19 L-Serine + 27 L-Alanine + 15 L-Aspartate + 19 Glycine + 8 L-Asparagine + 16 L-Arginine + 2 L-Tryptophan + 11 L-Phenylalanine + 22 L-Lysine + 10 L-Tyrosine + 14 L-Threonine + 4 L-Cysteine + 32 L-Leucine + 3 L-Histidine + 28 L-Valine + 16 L-Proline + 12 L-Isoleucine | cytoplasm | - | - | -
PAS_chr2-2_0063_COPII_TransM_ERGL1B_sec_Sec12p_Sar1p_Sec23p_Sec24p_Bet1p_Bos1p_complex: PAS_chr2-2_0063_COPII_TransM_ERGL1B_sec_Sec12p_Sar1p_Sec23p_Sec24p_Bet1p_Bos1p_complex Pre budding complex forming for soluble proteins | H2O + GTP + PAS_chr2-2_0063 => Phosphate + H+ + GDP + PAS_chr2-2_0063_COP_coated | endoplasmic reticulum | - | - | -
PAS_chr2-2_0063_COPII_TransM_ERGL1B_sec_Sec12p_Sar1p_Shl23p_Lst1p_Bet1p_Bos1p_complex: PAS_chr2-2_0063_COPII_TransM_ERGL1B_sec_Sec12p_Sar1p_Shl23p_Lst1p_Bet1p_Bos1p_complex Pre budding complex forming for soluble proteins | H2O + GTP + PAS_chr2-2_0063 => Phosphate + H+ + GDP + PAS_chr2-2_0063_COP_coated | endoplasmic reticulum | - | - | -
PAS_chr2-2_0063_Mature: PAS_chr2-2_0063 Mature | PAS_chr2-2_0063 => PAS_chr2-2_0063_mature | Golgi | - | - | -
PAS_chr2-2_0065_misfold_ERAD_sec_Kar2p_complex: PAS chr2-2 0065 ERAD misfold sec Kar2p complex | 12 ATP + 12 H2O + PAS_chr2-2_0065 => 12 ADP + 12 Phosphate + 12 H+ + PAS_chr2-2_0065_misf | endoplasmic reticulum | - | - | -
PAS_chr2-2_0065_ERAD2B | PAS_chr2-2_0065_misf => PAS_chr2-2_0065_misf_G1 | endoplasmic reticulum | - | - | -
PAS_chr2-2_0065_ERAD3B: PAS_chr2-2_0065_ER no real function3 | PAS_chr2-2_0065_misf_G1 => PAS_chr2-2_0065_misf_G2 | endoplasmic reticulum | - | - | -
PAS_chr2-2_0065_ERAD4B: PAS_chr2-2_0065_ER no real function4 | PAS_chr2-2_0065_misf_G2 => PAS_chr2-2_0065_misf_G3 | endoplasmic reticulum | - | - | -
PAS_chr2-2_0065_ERAD5B: PAS chr2-2 0065 GPImisfoldII | PAS_chr2-2_0065_misf_G3 => PAS_chr2-2_0065_misf_G4 | endoplasmic reticulum | - | - | -
PAS_chr2-2_0065_ERADL_sec_Ubc6p_Ubc7p_Yos9p_Hrd1p_Hrd3p_Der1p_Usa1p_complex: PAS_chr2-2_0065_Survaliancecplx formation of misfoled protein_Yos9p_Hrd3p_Hrd1p_Usa1p_Der1p | PAS_chr2-2_0065_misf_G4 => PAS_chr2-2_0065_misf_G5 | endoplasmic reticulum | - | - | -
PAS_chr2-2_0065_cycle_accumulation | PAS_chr2-2_0065_misf => PAS_chr2-2_0065_misf2 | endoplasmic reticulum | - | - | -